RBA model of TFA model of The Consensus Genome-Scale Metabolic Model of Yeast (SchubertP/DeleteriousGenes): Reactions with no subsystem (part 1 of 103)
Organism: Saccharomyces cerevisiae S288C
8844 reactions and 1384 genes.

- ∆rG' for R_2MBACt ⇌ ∆rG' forward coupling for R_2MBACt in the cytoplasm. transformed Gibbs energy of reaction for 2MBACt, no gene assigned.
- 999.99 ∆rG' forward coupling for R_23CAPPD + 999.99 ∆rG' forward coupling for R_2DHPtm + 999.99 ∆rG' reverse coupling for R_2DHPtm + 999.99 ∆rG' forward coupling for R_2DOXG6PP + 999.99 ∆rG' reverse coupling for R_2DOXG6PP + 999.99 ∆rG' forward coupling for R_2HP6MPMOm + 999.99 ∆rG' forward coupling for R_2MBACt + 999.99 ∆rG' forward coupling for R_2MBALDt + 999.99 ∆rG' reverse coupling for R_2MBALDt + 999.99 ∆rG' forward coupling for R_2MBALDtm + 999.99 ∆rG' reverse coupling for R_2MBALDtm + 999.99 ∆rG' forward coupling for R_2OBUTtm + 999.99 ∆rG' reverse coupling for R_2OBUTtm + 999.99 ∆rG' forward coupling for R_2OXOADPTm + 999.99 ∆rG' reverse coupling for R_2OXOADPTm + 999.99 ∆rG' forward coupling for R_2PGLYCt6 + 999.99 ∆rG' forward coupling for R_2PGt6 + 999.99 ∆rG' forward coupling for R_2PHETOHt + 999.99 ∆rG' reverse coupling for R_2PHETOHt + 999.99 ∆rG' forward coupling for R_2PHETOHtm + 999.99 ∆rG' reverse coupling for R_2PHETOHtm + 999.99 ∆rG' forward coupling for R_34HPPOR + 999.99 ∆rG' forward coupling for R_3C3HMPt + 999.99 ∆rG' reverse coupling for R_3C3HMPt + 999.99 ∆rG' forward coupling for R_3C3HMPtm + 999.99 ∆rG' reverse coupling for R_3C3HMPtm + 999.99 ∆rG' forward coupling for R_3C4MOPtm + 999.99 ∆rG' reverse coupling for R_3C4MOPtm + 999.99 ∆rG' forward coupling for R_3DH5HPBMTm + 999.99 ∆rG' forward coupling for R_3DH5HPBtm + 999.99 ∆rG' reverse coupling for R_3DH5HPBtm + 999.99 ∆rG' forward coupling for R_3GMPt6 + 999.99 ∆rG' forward coupling for R_3MBALDt + 999.99 ∆rG' reverse coupling for R_3MBALDt + 999.99 ∆rG' forward coupling for R_3MBALDtm + 999.99 ∆rG' reverse coupling for R_3MBALDtm + 999.99 ∆rG' forward coupling for R_3MBZALDH + 999.99 ∆rG' reverse coupling for R_3MBZALDH + 999.99 ∆rG' forward coupling for R_3MOPDC + 999.99 ∆rG' forward coupling for R_3MOPt + 999.99 ∆rG' reverse coupling for R_3MOPt + 999.99 ∆rG' forward coupling for R_3MOPtm + 999.99 ∆rG' reverse coupling for R_3MOPtm + 999.99 ∆rG' forward coupling for R_3NUCLE1 + 999.99 ∆rG' forward coupling for R_3NUCLE2 + 999.99 ∆rG' forward coupling for R_3NUCLE4 + 999.99 ∆rG' forward coupling for R_3OPHB5Hm + 999.99 ∆rG' forward coupling for R_3OPHB_5tm + 999.99 ∆rG' reverse coupling for R_3OPHB_5tm + 999.99 ∆rG' forward coupling for R_3UMPt6 + 999.99 ∆rG' forward coupling for R_4ABUTNtm + 999.99 ∆rG' reverse coupling for R_4ABUTNtm + 999.99 ∆rG' forward coupling for R_4ABZt + 999.99 ∆rG' reverse coupling for R_4ABZt + 999.99 ∆rG' forward coupling for R_4ABZtm + 999.99 ∆rG' reverse coupling for R_4ABZtm + 999.99 ∆rG' forward coupling for R_4H2OGLTtm + 999.99 ∆rG' reverse coupling for R_4H2OGLTtm + 999.99 ∆rG' forward coupling for R_4H2OGLTtp + 999.99 ∆rG' reverse coupling for R_4H2OGLTtp + 999.99 ∆rG' forward coupling for R_4HBZFm + 999.99 ∆rG' forward coupling for R_4HBZtm + 999.99 ∆rG' reverse coupling for R_4HBZtm + 999.99 ∆rG' forward coupling for R_4HTHRS + 999.99 ∆rG' forward coupling for R_4MOPDC + 999.99 ∆rG' forward coupling for R_5AOPt2 + 999.99 ∆rG' forward coupling for R_5AOPtm + 999.99 ∆rG' reverse coupling for R_5AOPtm + 999.99 ∆rG' forward coupling for R_5DGLCNR + 999.99 ∆rG' forward coupling for R_6PGCt6 + 999.99 ∆rG' forward coupling for R_8AONNt2 + 999.99 ∆rG' forward coupling for R_AACOAT + 999.99 ∆rG' forward coupling for R_AACTOOR + 999.99 ∆rG' forward coupling for R_AATA + 999.99 ∆rG' reverse coupling for R_AATA + 999.99 ∆rG' forward coupling for R_ABFPT + 999.99 ∆rG' forward coupling for R_ABTD + 999.99 ∆rG' forward coupling for R_ABTDG + 999.99 ∆rG' forward coupling for R_ABTt + 999.99 ∆rG' reverse coupling for R_ABTt + 999.99 ∆rG' forward coupling for R_ACACT1m + 999.99 ∆rG' reverse coupling for R_ACACT1m + 999.99 ∆rG' forward coupling for R_ACACT1r + 999.99 ∆rG' reverse coupling for R_ACACT1r + 999.99 ∆rG' forward coupling for R_ACACT1x + 999.99 ∆rG' forward coupling for R_ACACT3 + 999.99 ∆rG' forward coupling for R_ACACT4p + 999.99 ∆rG' forward coupling for R_ACACT6p + 999.99 ∆rG' forward coupling for R_ACACT7p + 999.99 ∆rG' forward coupling for R_ACACT8p + 999.99 ∆rG' forward coupling for R_ACALDCD + 999.99 ∆rG' forward coupling for R_ACALDt + 999.99 ∆rG' reverse coupling for R_ACALDt + 999.99 ∆rG' forward coupling for R_ACALDtm + 999.99 ∆rG' reverse coupling for R_ACALDtm + 999.99 ∆rG' forward coupling for R_ACCOAC + 999.99 ∆rG' forward coupling for R_ACCOACrm + 999.99 ∆rG' forward coupling for R_ACCOAtn + 999.99 ∆rG' reverse coupling for R_ACCOAtn + 999.99 ∆rG' forward coupling for R_ACGLUtd + 999.99 ∆rG' reverse coupling for R_ACGLUtd + 999.99 ∆rG' forward coupling for R_ACGLUtm + 999.99 ∆rG' reverse coupling for R_ACGLUtm + 999.99 ∆rG' forward coupling for R_ACGSm + 999.99 ∆rG' reverse coupling for R_ACGSm + 999.99 ∆rG' forward coupling for R_ACHLE2 + 999.99 ∆rG' forward coupling for R_ACN_a_m + 999.99 ∆rG' reverse coupling for R_ACN_a_m + 999.99 ∆rG' forward coupling for R_ACN_b_m + 999.99 ∆rG' reverse coupling for R_ACN_b_m + 999.99 ∆rG' forward coupling for R_ACOAHim + 999.99 ∆rG' forward coupling for R_ACOAO5p + 999.99 ∆rG' forward coupling for R_ACOAO6p + 999.99 ∆rG' forward coupling for R_ACOAO8p + 999.99 ∆rG' forward coupling for R_ACOAO9p + 999.99 ∆rG' forward coupling for R_ACONIs + 999.99 ∆rG' reverse coupling for R_ACONIs + 999.99 ∆rG' forward coupling for R_ACONT3m + 999.99 ∆rG' reverse coupling for R_ACONT3m + 999.99 ∆rG' forward coupling for R_ACONTa + 999.99 ∆rG' reverse coupling for R_ACONTa + 999.99 ∆rG' forward coupling for R_ACONTb + 999.99 ∆rG' reverse coupling for R_ACONTb + 999.99 ∆rG' forward coupling for R_ACONTm + 999.99 ∆rG' reverse coupling for R_ACONTm + 999.99 ∆rG' forward coupling for R_ACOTAim + 999.99 ∆rG' forward coupling for R_ACP1_FMN + 999.99 ∆rG' reverse coupling for R_ACP1_FMN + 999.99 ∆rG' forward coupling for R_ACP1e + 999.99 ∆rG' forward coupling for R_ACRNtm + 999.99 ∆rG' forward coupling for R_ACRNtp + 999.99 ∆rG' forward coupling for R_ACS + 999.99 ∆rG' forward coupling for R_ACSERtmi + 999.99 ∆rG' reverse coupling for R_ACSERtmi + 999.99 ∆rG' forward coupling for R_ACSm + 999.99 ∆rG' forward coupling for R_ACTD + 999.99 ∆rG' forward coupling for R_ACTNt2r + 999.99 ∆rG' reverse coupling for R_ACTNt2r + 999.99 ∆rG' forward coupling for R_ACtr + 999.99 ∆rG' reverse coupling for R_ACtr + 999.99 ∆rG' forward coupling for R_ADA + 999.99 ∆rG' forward coupling for R_ADCL + 999.99 ∆rG' forward coupling for R_ADCS + 999.99 ∆rG' forward coupling for R_ADD + 999.99 ∆rG' forward coupling for R_ADEt2 + 999.99 ∆rG' forward coupling for R_ADEtm + 999.99 ∆rG' reverse coupling for R_ADEtm + 999.99 ∆rG' forward coupling for R_ADK1 + 999.99 ∆rG' forward coupling for R_ADK1m + 999.99 ∆rG' forward coupling for R_ADK3m + 999.99 ∆rG' reverse coupling for R_ADK3m + 999.99 ∆rG' forward coupling for R_ADMDC + 999.99 ∆rG' forward coupling for R_ADNCYC + 999.99 ∆rG' forward coupling for R_ADNK1 + 999.99 ∆rG' forward coupling for R_ADNt2 + 999.99 ∆rG' forward coupling for R_ADPRIBt + 999.99 ∆rG' reverse coupling for R_ADPRIBt + 999.99 ∆rG' forward coupling for R_ADPT + 999.99 ∆rG' forward coupling for R_ADSK + 999.99 ∆rG' forward coupling for R_ADSL1r + 999.99 ∆rG' reverse coupling for R_ADSL1r + 999.99 ∆rG' forward coupling for R_ADSS + 999.99 ∆rG' forward coupling for R_AHCYStm + 999.99 ∆rG' reverse coupling for R_AHCYStm + 999.99 ∆rG' forward coupling for R_AHCi + 999.99 ∆rG' forward coupling for R_AHSERL + 999.99 ∆rG' forward coupling for R_AHSERL2 + 999.99 ∆rG' forward coupling for R_AKGCITtm + 999.99 ∆rG' reverse coupling for R_AKGCITtm + 999.99 ∆rG' forward coupling for R_AKGMAL + 999.99 ∆rG' reverse coupling for R_AKGMAL + 999.99 ∆rG' forward coupling for R_AKGMALtm + 999.99 ∆rG' forward coupling for R_AKGtp + 999.99 ∆rG' reverse coupling for R_AKGtp + 999.99 ∆rG' forward coupling for R_ALATA_L + 999.99 ∆rG' reverse coupling for R_ALATA_L + 999.99 ∆rG' forward coupling for R_ALATA_Lm + 999.99 ∆rG' reverse coupling for R_ALATA_Lm + 999.99 ∆rG' forward coupling for R_ALAt2r + 999.99 ∆rG' forward coupling for R_ALAtmi + 999.99 ∆rG' forward coupling for R_ALCD19y + 999.99 ∆rG' forward coupling for R_ALCD25xi + 999.99 ∆rG' forward coupling for R_ALCD25xim + 999.99 ∆rG' forward coupling for R_ALCD25yi + 999.99 ∆rG' forward coupling for R_ALCD2ir + 999.99 ∆rG' forward coupling for R_ALCD2irm + 999.99 ∆rG' forward coupling for R_ALCD2x + 999.99 ∆rG' forward coupling for R_ALDD19xr + 999.99 ∆rG' forward coupling for R_ALDD22x + 999.99 ∆rG' forward coupling for R_ALDD2x + 999.99 ∆rG' forward coupling for R_ALDD2xm + 999.99 ∆rG' forward coupling for R_ALDD2y + 999.99 ∆rG' forward coupling for R_ALDD2ym + 999.99 ∆rG' forward coupling for R_ALDD32 + 999.99 ∆rG' forward coupling for R_ALLTAHr + 999.99 ∆rG' reverse coupling for R_ALLTAHr + 999.99 ∆rG' forward coupling for R_ALLTN + 999.99 ∆rG' reverse coupling for R_ALLTN + 999.99 ∆rG' forward coupling for R_ALLTNti + 999.99 ∆rG' forward coupling for R_ALLTTti + 999.99 ∆rG' forward coupling for R_ALPHNH + 999.99 ∆rG' forward coupling for R_AMAOTr + 999.99 ∆rG' reverse coupling for R_AMAOTr + 999.99 ∆rG' forward coupling for R_AMETt2 + 999.99 ∆rG' forward coupling for R_AMETtm + 999.99 ∆rG' reverse coupling for R_AMETtm + 999.99 ∆rG' forward coupling for R_AMETtn + 999.99 ∆rG' reverse coupling for R_AMETtn + 999.99 ∆rG' forward coupling for R_AMID + 999.99 ∆rG' forward coupling for R_AMID2 + 999.99 ∆rG' reverse coupling for R_AMID2 + 999.99 ∆rG' forward coupling for R_AMID5 + 999.99 ∆rG' reverse coupling for R_AMID5 + 999.99 ∆rG' forward coupling for R_AMPDA + 999.99 ∆rG' forward coupling for R_AMPt6 + 999.99 ∆rG' forward coupling for R_AMPtn + 999.99 ∆rG' reverse coupling for R_AMPtn + 999.99 ∆rG' forward coupling for R_ANPRT + 999.99 ∆rG' forward coupling for R_ANS + 999.99 ∆rG' forward coupling for R_AOBUTDs + 999.99 ∆rG' forward coupling for R_ARAB1D1 + 999.99 ∆rG' forward coupling for R_ARAB1D2 + 999.99 ∆rG' forward coupling for R_ARABR + 999.99 ∆rG' forward coupling for R_ARAB_Dt + 999.99 ∆rG' reverse coupling for R_ARAB_Dt + 999.99 ∆rG' forward coupling for R_ARAB_Lt + 999.99 ∆rG' reverse coupling for R_ARAB_Lt + 999.99 ∆rG' forward coupling for R_ARGKr + 999.99 ∆rG' reverse coupling for R_ARGKr + 999.99 ∆rG' forward coupling for R_ARGN + 999.99 ∆rG' forward coupling for R_ARGPt6 + 999.99 ∆rG' forward coupling for R_ARGt2m + 999.99 ∆rG' forward coupling for R_ARGt2r + 999.99 ∆rG' forward coupling for R_ARGt6 + 999.99 ∆rG' forward coupling for R_ASAD + 999.99 ∆rG' forward coupling for R_ASNN + 999.99 ∆rG' forward coupling for R_ASNNe + 999.99 ∆rG' forward coupling for R_ASNS1 + 999.99 ∆rG' forward coupling for R_ASNt2r + 999.99 ∆rG' forward coupling for R_ASNt6 + 999.99 ∆rG' forward coupling for R_ASNt7 + 999.99 ∆rG' forward coupling for R_ASNtm + 999.99 ∆rG' forward coupling for R_ASPCT + 999.99 ∆rG' forward coupling for R_ASPGLU2m + 999.99 ∆rG' forward coupling for R_ASPGLUtp + 999.99 ∆rG' reverse coupling for R_ASPGLUtp + 999.99 ∆rG' forward coupling for R_ASPK + 999.99 ∆rG' forward coupling for R_ASPTA + 999.99 ∆rG' reverse coupling for R_ASPTA + 999.99 ∆rG' forward coupling for R_ASPTAm + 999.99 ∆rG' forward coupling for R_ASPTAp + 999.99 ∆rG' reverse coupling for R_ASPTAp + 999.99 ∆rG' forward coupling for R_ASPt2r + 999.99 ∆rG' forward coupling for R_ASPt7 + 999.99 ∆rG' forward coupling for R_ATHRDHr + 999.99 ∆rG' reverse coupling for R_ATHRDHr + 999.99 ∆rG' forward coupling for R_ATP2tp_H + 999.99 ∆rG' forward coupling for R_ATPHs + 999.99 ∆rG' forward coupling for R_ATPM + 999.99 ∆rG' forward coupling for R_ATPS + 999.99 ∆rG' forward coupling for R_ATPS3m + 999.99 ∆rG' reverse coupling for R_ATPS3m + 999.99 ∆rG' forward coupling for R_ATPtm + 999.99 ∆rG' reverse coupling for R_ATPtm + 999.99 ∆rG' forward coupling for R_ATPtn + 999.99 ∆rG' reverse coupling for R_ATPtn + 999.99 ∆rG' forward coupling for R_ATPtp_H + 999.99 ∆rG' forward coupling for R_BACCL + 999.99 ∆rG' forward coupling for R_BTDD_RR + 999.99 ∆rG' reverse coupling for R_BTDD_RR + 999.99 ∆rG' forward coupling for R_BTDt_RR + 999.99 ∆rG' reverse coupling for R_BTDt_RR + 999.99 ∆rG' forward coupling for R_BTNt2i + 999.99 ∆rG' forward coupling for R_BUTt + 999.99 ∆rG' reverse coupling for R_BUTt + 999.99 ∆rG' forward coupling for R_BZALDH + 999.99 ∆rG' reverse coupling for R_BZALDH + 999.99 ∆rG' forward coupling for R_C14STR + 999.99 ∆rG' forward coupling for R_C24STRer + 999.99 ∆rG' forward coupling for R_C8STI + 999.99 ∆rG' forward coupling for R_CAT + 999.99 ∆rG' forward coupling for R_CATp + 999.99 ∆rG' forward coupling for R_CBPS + 999.99 ∆rG' forward coupling for R_CDPPH + 999.99 ∆rG' forward coupling for R_CDPtn + 999.99 ∆rG' reverse coupling for R_CDPtn + 999.99 ∆rG' forward coupling for R_CHLPCTD + 999.99 ∆rG' forward coupling for R_CHLSTI + 999.99 ∆rG' forward coupling for R_CHLt2 + 999.99 ∆rG' forward coupling for R_CHOLK + 999.99 ∆rG' forward coupling for R_CHOLPtr + 999.99 ∆rG' reverse coupling for R_CHOLPtr + 999.99 ∆rG' forward coupling for R_CHOLtu + 999.99 ∆rG' reverse coupling for R_CHOLtu + 999.99 ∆rG' forward coupling for R_CHORM + 999.99 ∆rG' forward coupling for R_CHORS + 999.99 ∆rG' forward coupling for R_CHRPL + 999.99 ∆rG' forward coupling for R_CITRt2r + 999.99 ∆rG' forward coupling for R_CITtam + 999.99 ∆rG' reverse coupling for R_CITtam + 999.99 ∆rG' forward coupling for R_CITtap + 999.99 ∆rG' reverse coupling for R_CITtap + 999.99 ∆rG' forward coupling for R_CITtbm + 999.99 ∆rG' reverse coupling for R_CITtbm + 999.99 ∆rG' forward coupling for R_CITtcm + 999.99 ∆rG' reverse coupling for R_CITtcm + 999.99 ∆rG' forward coupling for R_CITtcp + 999.99 ∆rG' reverse coupling for R_CITtcp + 999.99 ∆rG' forward coupling for R_CMPN + 999.99 ∆rG' forward coupling for R_CMPt6 + 999.99 ∆rG' forward coupling for R_CO2t + 999.99 ∆rG' reverse coupling for R_CO2t + 999.99 ∆rG' forward coupling for R_CO2ter + 999.99 ∆rG' reverse coupling for R_CO2ter + 999.99 ∆rG' forward coupling for R_CO2tm + 999.99 ∆rG' reverse coupling for R_CO2tm + 999.99 ∆rG' forward coupling for R_CO2tn + 999.99 ∆rG' reverse coupling for R_CO2tn + 999.99 ∆rG' forward coupling for R_CO2tp + 999.99 ∆rG' reverse coupling for R_CO2tp + 999.99 ∆rG' forward coupling for R_COAtim + 999.99 ∆rG' forward coupling for R_COAtn + 999.99 ∆rG' reverse coupling for R_COAtn + 999.99 ∆rG' forward coupling for R_COAtp + 999.99 ∆rG' reverse coupling for R_COAtp + 999.99 ∆rG' forward coupling for R_COAtr + 999.99 ∆rG' reverse coupling for R_COAtr + 999.99 ∆rG' forward coupling for R_CRNCARtm + 999.99 ∆rG' forward coupling for R_CRNCARtp + 999.99 ∆rG' forward coupling for R_CRNt + 999.99 ∆rG' reverse coupling for R_CRNt + 999.99 ∆rG' forward coupling for R_CRNtim + 999.99 ∆rG' forward coupling for R_CRNtp + 999.99 ∆rG' forward coupling for R_CSNATm + 999.99 ∆rG' forward coupling for R_CSNATp + 999.99 ∆rG' forward coupling for R_CSNATr + 999.99 ∆rG' forward coupling for R_CSND + 999.99 ∆rG' forward coupling for R_CSNt2 + 999.99 ∆rG' forward coupling for R_CSm + 999.99 ∆rG' forward coupling for R_CSp + 999.99 ∆rG' forward coupling for R_CTPS1 + 999.99 ∆rG' forward coupling for R_CTPS2 + 999.99 ∆rG' forward coupling for R_CTPtm + 999.99 ∆rG' forward coupling for R_CYSS + 999.99 ∆rG' forward coupling for R_CYSS_m + 999.99 ∆rG' reverse coupling for R_CYSS_m + 999.99 ∆rG' forward coupling for R_CYSTGL + 999.99 ∆rG' forward coupling for R_CYSTL + 999.99 ∆rG' forward coupling for R_CYSTS + 999.99 ∆rG' forward coupling for R_CYSt2r + 999.99 ∆rG' forward coupling for R_CYTD + 999.99 ∆rG' forward coupling for R_CYTDK2 + 999.99 ∆rG' forward coupling for R_CYTDt2 + 999.99 ∆rG' forward coupling for R_CYTK1 + 999.99 ∆rG' forward coupling for R_CYTK2 + 999.99 ∆rG' reverse coupling for R_CYTK2 + 999.99 ∆rG' forward coupling for R_DADK + 999.99 ∆rG' reverse coupling for R_DADK + 999.99 ∆rG' forward coupling for R_DADNt4 + 999.99 ∆rG' forward coupling for R_DADPtn + 999.99 ∆rG' reverse coupling for R_DADPtn + 999.99 ∆rG' forward coupling for R_DATPHs + 999.99 ∆rG' forward coupling for R_DBTS + 999.99 ∆rG' reverse coupling for R_DBTS + 999.99 ∆rG' forward coupling for R_DCATDc + 999.99 ∆rG' reverse coupling for R_DCATDc + 999.99 ∆rG' forward coupling for R_DCDPtn + 999.99 ∆rG' reverse coupling for R_DCDPtn + 999.99 ∆rG' forward coupling for R_DCMPDA + 999.99 ∆rG' reverse coupling for R_DCMPDA + 999.99 ∆rG' forward coupling for R_DCTPD + 999.99 ∆rG' forward coupling for R_DCYTD + 999.99 ∆rG' forward coupling for R_DCYTt + 999.99 ∆rG' forward coupling for R_DGDPtn + 999.99 ∆rG' reverse coupling for R_DGDPtn + 999.99 ∆rG' forward coupling for R_DGK1 + 999.99 ∆rG' reverse coupling for R_DGK1 + 999.99 ∆rG' forward coupling for R_DGSNt + 999.99 ∆rG' forward coupling for R_DHAD1m + 999.99 ∆rG' forward coupling for R_DHAD2m + 999.99 ∆rG' forward coupling for R_DHAK + 999.99 ∆rG' forward coupling for R_DHAPtm + 999.99 ∆rG' reverse coupling for R_DHAPtm + 999.99 ∆rG' forward coupling for R_DHAt + 999.99 ∆rG' reverse coupling for R_DHAt + 999.99 ∆rG' forward coupling for R_DHFR + 999.99 ∆rG' forward coupling for R_DHFRim + 999.99 ∆rG' forward coupling for R_DHFS + 999.99 ∆rG' forward coupling for R_DHFtm + 999.99 ∆rG' reverse coupling for R_DHFtm + 999.99 ∆rG' forward coupling for R_DHORDfum + 999.99 ∆rG' forward coupling for R_DHORTS + 999.99 ∆rG' reverse coupling for R_DHORTS + 999.99 ∆rG' forward coupling for R_DHPTtm + 999.99 ∆rG' reverse coupling for R_DHPTtm + 999.99 ∆rG' forward coupling for R_DHQTi + 999.99 ∆rG' forward coupling for R_DIAT + 999.99 ∆rG' forward coupling for R_DNADtn + 999.99 ∆rG' reverse coupling for R_DNADtn + 999.99 ∆rG' forward coupling for R_DPGM + 999.99 ∆rG' reverse coupling for R_DPGM + 999.99 ∆rG' forward coupling for R_DPMVD + 999.99 ∆rG' forward coupling for R_DPR + 999.99 ∆rG' forward coupling for R_DRBK + 999.99 ∆rG' forward coupling for R_DRIBt + 999.99 ∆rG' reverse coupling for R_DRIBt + 999.99 ∆rG' forward coupling for R_DTMPK + 999.99 ∆rG' forward coupling for R_DTTPt + 999.99 ∆rG' reverse coupling for R_DTTPt + 999.99 ∆rG' forward coupling for R_DUDPtn + 999.99 ∆rG' reverse coupling for R_DUDPtn + 999.99 ∆rG' forward coupling for R_DUMPtn + 999.99 ∆rG' reverse coupling for R_DUMPtn + 999.99 ∆rG' forward coupling for R_DURIK1 + 999.99 ∆rG' forward coupling for R_DURIt + 999.99 ∆rG' forward coupling for R_DUTPDP + 999.99 ∆rG' forward coupling for R_D_LACt2 + 999.99 ∆rG' forward coupling for R_D_LACt2m + 999.99 ∆rG' reverse coupling for R_D_LACt2m + 999.99 ∆rG' forward coupling for R_D_LACtm + 999.99 ∆rG' forward coupling for R_E4Ptm + 999.99 ∆rG' reverse coupling for R_E4Ptm + 999.99 ∆rG' forward coupling for R_ECOAH6p + 999.99 ∆rG' forward coupling for R_ENO + 999.99 ∆rG' reverse coupling for R_ENO + 999.99 ∆rG' forward coupling for R_EPISTt + 999.99 ∆rG' reverse coupling for R_EPISTt + 999.99 ∆rG' forward coupling for R_ERGSTGLCT + 999.99 ∆rG' forward coupling for R_ERGSTt + 999.99 ∆rG' reverse coupling for R_ERGSTt + 999.99 ∆rG' forward coupling for R_ERGSTter + 999.99 ∆rG' reverse coupling for R_ERGSTter + 999.99 ∆rG' forward coupling for R_ERGTETROLter + 999.99 ∆rG' reverse coupling for R_ERGTETROLter + 999.99 ∆rG' forward coupling for R_ETHAK + 999.99 ∆rG' forward coupling for R_ETHAt + 999.99 ∆rG' reverse coupling for R_ETHAt + 999.99 ∆rG' forward coupling for R_ETOHt + 999.99 ∆rG' reverse coupling for R_ETOHt + 999.99 ∆rG' forward coupling for R_ETOHtm + 999.99 ∆rG' reverse coupling for R_ETOHtm + 999.99 ∆rG' forward coupling for R_FA100tp + 999.99 ∆rG' reverse coupling for R_FA100tp + 999.99 ∆rG' forward coupling for R_FA160COAabcp_1 + 999.99 ∆rG' forward coupling for R_FA160tp + 999.99 ∆rG' reverse coupling for R_FA160tp + 999.99 ∆rG' forward coupling for R_FA80tp + 999.99 ∆rG' reverse coupling for R_FA80tp + 999.99 ∆rG' forward coupling for R_FACOAL160p + 999.99 ∆rG' reverse coupling for R_FACOAL160p + 999.99 ∆rG' forward coupling for R_FACOAL80p + 999.99 ∆rG' reverse coupling for R_FACOAL80p + 999.99 ∆rG' forward coupling for R_FADH2tm + 999.99 ∆rG' forward coupling for R_FALDH + 999.99 ∆rG' forward coupling for R_FBA + 999.99 ∆rG' reverse coupling for R_FBA + 999.99 ∆rG' forward coupling for R_FBA2 + 999.99 ∆rG' reverse coupling for R_FBA2 + 999.99 ∆rG' forward coupling for R_FBA3 + 999.99 ∆rG' reverse coupling for R_FBA3 + 999.99 ∆rG' forward coupling for R_FBP + 999.99 ∆rG' forward coupling for R_FBP26 + 999.99 ∆rG' forward coupling for R_FDH + 999.99 ∆rG' forward coupling for R_FE2t + 999.99 ∆rG' forward coupling for R_FE2utm + 999.99 ∆rG' forward coupling for R_FECOSTt + 999.99 ∆rG' reverse coupling for R_FECOSTt + 999.99 ∆rG' forward coupling for R_FKYNH + 999.99 ∆rG' forward coupling for R_FMNAT + 999.99 ∆rG' forward coupling for R_FMNATm + 999.99 ∆rG' forward coupling for R_FMNRx + 999.99 ∆rG' forward coupling for R_FMNRx2 + 999.99 ∆rG' forward coupling for R_FORt + 999.99 ∆rG' reverse coupling for R_FORt + 999.99 ∆rG' forward coupling for R_FORtm + 999.99 ∆rG' forward coupling for R_FRD + 999.99 ∆rG' reverse coupling for R_FRD + 999.99 ∆rG' forward coupling for R_FRDPtm + 999.99 ∆rG' reverse coupling for R_FRDPtm + 999.99 ∆rG' forward coupling for R_FRDm + 999.99 ∆rG' reverse coupling for R_FRDm + 999.99 ∆rG' forward coupling for R_FRDxm + 999.99 ∆rG' forward coupling for R_FRTT + 999.99 ∆rG' forward coupling for R_FRUK + 999.99 ∆rG' forward coupling for R_FRUt2 + 999.99 ∆rG' forward coupling for R_FTHFI + 999.99 ∆rG' forward coupling for R_FTHFLi + 999.99 ∆rG' reverse coupling for R_FTHFLi + 999.99 ∆rG' forward coupling for R_FTHFLmi + 999.99 ∆rG' reverse coupling for R_FTHFLmi + 999.99 ∆rG' forward coupling for R_FUM + 999.99 ∆rG' reverse coupling for R_FUM + 999.99 ∆rG' forward coupling for R_FUMAC + 999.99 ∆rG' forward coupling for R_FUMm + 999.99 ∆rG' reverse coupling for R_FUMm + 999.99 ∆rG' forward coupling for R_FUMtr + 999.99 ∆rG' reverse coupling for R_FUMtr + 999.99 ∆rG' forward coupling for R_G3PCt + 999.99 ∆rG' reverse coupling for R_G3PCt + 999.99 ∆rG' forward coupling for R_G3PD1ir + 999.99 ∆rG' forward coupling for R_G3PD1irm + 999.99 ∆rG' forward coupling for R_G3PDm + 999.99 ∆rG' forward coupling for R_G3PIt + 999.99 ∆rG' reverse coupling for R_G3PIt + 999.99 ∆rG' forward coupling for R_G3PT + 999.99 ∆rG' forward coupling for R_G6PI_1 + 999.99 ∆rG' reverse coupling for R_G6PI_1 + 999.99 ∆rG' forward coupling for R_GALK2 + 999.99 ∆rG' forward coupling for R_GALKr + 999.99 ∆rG' forward coupling for R_GALT + 999.99 ∆rG' forward coupling for R_GALUi + 999.99 ∆rG' reverse coupling for R_GALUi + 999.99 ∆rG' forward coupling for R_GALt2 + 999.99 ∆rG' forward coupling for R_GAMt1r + 999.99 ∆rG' reverse coupling for R_GAMt1r + 999.99 ∆rG' forward coupling for R_GAPD + 999.99 ∆rG' reverse coupling for R_GAPD + 999.99 ∆rG' forward coupling for R_GCALDt + 999.99 ∆rG' reverse coupling for R_GCALDt + 999.99 ∆rG' forward coupling for R_GCALDtm + 999.99 ∆rG' reverse coupling for R_GCALDtm + 999.99 ∆rG' forward coupling for R_GCC2cm + 999.99 ∆rG' forward coupling for R_GDPtg + 999.99 ∆rG' reverse coupling for R_GDPtg + 999.99 ∆rG' forward coupling for R_GDPtn + 999.99 ∆rG' reverse coupling for R_GDPtn + 999.99 ∆rG' forward coupling for R_GGCLUT2 + 999.99 ∆rG' forward coupling for R_GK1 + 999.99 ∆rG' forward coupling for R_GK2 + 999.99 ∆rG' reverse coupling for R_GK2 + 999.99 ∆rG' forward coupling for R_GLCt1 + 999.99 ∆rG' forward coupling for R_GLCtv + 999.99 ∆rG' reverse coupling for R_GLCtv + 999.99 ∆rG' forward coupling for R_GLNS + 999.99 ∆rG' forward coupling for R_GLNt2r + 999.99 ∆rG' forward coupling for R_GLNt6 + 999.99 ∆rG' forward coupling for R_GLNt7 + 999.99 ∆rG' forward coupling for R_GLNtm + 999.99 ∆rG' reverse coupling for R_GLNtm + 999.99 ∆rG' forward coupling for R_GLUDxi + 999.99 ∆rG' forward coupling for R_GLUDy + 999.99 ∆rG' forward coupling for R_GLUKA + 999.99 ∆rG' forward coupling for R_GLUK_syn + 999.99 ∆rG' forward coupling for R_GLUN + 999.99 ∆rG' forward coupling for R_GLUPRT + 999.99 ∆rG' forward coupling for R_GLUSx + 999.99 ∆rG' forward coupling for R_GLUt2r + 999.99 ∆rG' forward coupling for R_GLUt7 + 999.99 ∆rG' forward coupling for R_GLUtm + 999.99 ∆rG' forward coupling for R_GLXt + 999.99 ∆rG' reverse coupling for R_GLXt + 999.99 ∆rG' forward coupling for R_GLXtp + 999.99 ∆rG' reverse coupling for R_GLXtp + 999.99 ∆rG' forward coupling for R_GLYALDDr + 999.99 ∆rG' reverse coupling for R_GLYALDDr + 999.99 ∆rG' forward coupling for R_GLYC3Ptm + 999.99 ∆rG' reverse coupling for R_GLYC3Ptm + 999.99 ∆rG' forward coupling for R_GLYCDy + 999.99 ∆rG' forward coupling for R_GLYCLTDx + 999.99 ∆rG' reverse coupling for R_GLYCLTDx + 999.99 ∆rG' forward coupling for R_GLYCt + 999.99 ∆rG' forward coupling for R_GLYCt2 + 999.99 ∆rG' forward coupling for R_GLYK + 999.99 ∆rG' forward coupling for R_GLYOX + 999.99 ∆rG' forward coupling for R_GLYOX3 + 999.99 ∆rG' reverse coupling for R_GLYOX3 + 999.99 ∆rG' forward coupling for R_GLYOXm + 999.99 ∆rG' forward coupling for R_GMPS2 + 999.99 ∆rG' forward coupling for R_GMPt6 + 999.99 ∆rG' forward coupling for R_GND + 999.99 ∆rG' forward coupling for R_GNK + 999.99 ∆rG' reverse coupling for R_GNK + 999.99 ∆rG' forward coupling for R_GPDDA1 + 999.99 ∆rG' forward coupling for R_GRTT + 999.99 ∆rG' forward coupling for R_GSNK + 999.99 ∆rG' forward coupling for R_GSNt + 999.99 ∆rG' forward coupling for R_GSNtm + 999.99 ∆rG' forward coupling for R_GTHDH + 999.99 ∆rG' reverse coupling for R_GTHDH + 999.99 ∆rG' forward coupling for R_GTHOXti + 999.99 ∆rG' forward coupling for R_GTHOm + 999.99 ∆rG' forward coupling for R_GTHOr + 999.99 ∆rG' forward coupling for R_GTHPi + 999.99 ∆rG' forward coupling for R_GTHPm + 999.99 ∆rG' forward coupling for R_GTHRDH_syn + 999.99 ∆rG' forward coupling for R_GTHRDt2 + 999.99 ∆rG' forward coupling for R_GTPCI + 999.99 ∆rG' forward coupling for R_GTPt2m + 999.99 ∆rG' forward coupling for R_GUAPRT + 999.99 ∆rG' forward coupling for R_GUAt2r + 999.99 ∆rG' forward coupling for R_GUAtm + 999.99 ∆rG' reverse coupling for R_GUAtm + 999.99 ∆rG' forward coupling for R_H2O2tn + 999.99 ∆rG' reverse coupling for R_H2O2tn + 999.99 ∆rG' forward coupling for R_HACD6p + 999.99 ∆rG' forward coupling for R_HACNHm + 999.99 ∆rG' reverse coupling for R_HACNHm + 999.99 ∆rG' forward coupling for R_HCO3E + 999.99 ∆rG' reverse coupling for R_HCO3E + 999.99 ∆rG' forward coupling for R_HCO3Ee + 999.99 ∆rG' reverse coupling for R_HCO3Ee + 999.99 ∆rG' forward coupling for R_HCO3Em + 999.99 ∆rG' reverse coupling for R_HCO3Em + 999.99 ∆rG' forward coupling for R_HCO3En + 999.99 ∆rG' reverse coupling for R_HCO3En + 999.99 ∆rG' forward coupling for R_HCO3tn + 999.99 ∆rG' reverse coupling for R_HCO3tn + 999.99 ∆rG' forward coupling for R_HCYSMT + 999.99 ∆rG' forward coupling for R_HDCAt + 999.99 ∆rG' reverse coupling for R_HDCAt + 999.99 ∆rG' forward coupling for R_HEX1 + 999.99 ∆rG' forward coupling for R_HEX4 + 999.99 ∆rG' forward coupling for R_HEX7 + 999.99 ∆rG' forward coupling for R_HGNTOR + 999.99 ∆rG' forward coupling for R_HISTD + 999.99 ∆rG' forward coupling for R_HISTP + 999.99 ∆rG' forward coupling for R_HISt2r + 999.99 ∆rG' forward coupling for R_HISt6 + 999.99 ∆rG' forward coupling for R_HIStm + 999.99 ∆rG' forward coupling for R_HKYNH + 999.99 ∆rG' forward coupling for R_HMGCOAR + 999.99 ∆rG' forward coupling for R_HMGCOASm + 999.99 ∆rG' forward coupling for R_HMGCOAtm + 999.99 ∆rG' reverse coupling for R_HMGCOAtm + 999.99 ∆rG' forward coupling for R_HMPK1 + 999.99 ∆rG' forward coupling for R_HMR_1095 + 999.99 ∆rG' reverse coupling for R_HMR_1095 + 999.99 ∆rG' forward coupling for R_HMR_1509 + 999.99 ∆rG' forward coupling for R_HMR_3075 + 999.99 ∆rG' forward coupling for R_HMR_3076 + 999.99 ∆rG' forward coupling for R_HMR_3098 + 999.99 ∆rG' forward coupling for R_HMR_3102 + 999.99 ∆rG' forward coupling for R_HOMtex + 999.99 ∆rG' reverse coupling for R_HOMtex + 999.99 ∆rG' forward coupling for R_HSDxi + 999.99 ∆rG' forward coupling for R_HSDy + 999.99 ∆rG' forward coupling for R_HSERTA + 999.99 ∆rG' forward coupling for R_HSK + 999.99 ∆rG' forward coupling for R_HXAt2 + 999.99 ∆rG' reverse coupling for R_HXAt2 + 999.99 ∆rG' forward coupling for R_HXAt3 + 999.99 ∆rG' reverse coupling for R_HXAt3 + 999.99 ∆rG' forward coupling for R_HXCOAx + 999.99 ∆rG' forward coupling for R_HXPRT + 999.99 ∆rG' forward coupling for R_HYPOE + 999.99 ∆rG' forward coupling for R_HYXNt + 999.99 ∆rG' reverse coupling for R_HYXNt + 999.99 ∆rG' forward coupling for R_Ht + 999.99 ∆rG' forward coupling for R_Htg + 999.99 ∆rG' reverse coupling for R_Htg + 999.99 ∆rG' forward coupling for R_Htm + 999.99 ∆rG' forward coupling for R_Htr + 999.99 ∆rG' reverse coupling for R_Htr + 999.99 ∆rG' forward coupling for R_Htv + 999.99 ∆rG' reverse coupling for R_Htv + 999.99 ∆rG' forward coupling for R_Htx + 999.99 ∆rG' reverse coupling for R_Htx + 999.99 ∆rG' forward coupling for R_IAMACt + 999.99 ∆rG' forward coupling for R_IBUTACt + 999.99 ∆rG' forward coupling for R_IBUTOHt + 999.99 ∆rG' reverse coupling for R_IBUTOHt + 999.99 ∆rG' forward coupling for R_IBUTOHtm + 999.99 ∆rG' reverse coupling for R_IBUTOHtm + 999.99 ∆rG' forward coupling for R_ICDHxm + 999.99 ∆rG' forward coupling for R_ICDHym + 999.99 ∆rG' forward coupling for R_ICDHyp + 999.99 ∆rG' forward coupling for R_ICDHyr + 999.99 ∆rG' reverse coupling for R_ICDHyr + 999.99 ∆rG' forward coupling for R_ICL + 999.99 ∆rG' forward coupling for R_IDPA + 999.99 ∆rG' forward coupling for R_IGPS + 999.99 ∆rG' forward coupling for R_ILETA + 999.99 ∆rG' reverse coupling for R_ILETA + 999.99 ∆rG' forward coupling for R_ILETAm + 999.99 ∆rG' reverse coupling for R_ILETAm + 999.99 ∆rG' forward coupling for R_ILEt2r + 999.99 ∆rG' forward coupling for R_ILEt6 + 999.99 ∆rG' forward coupling for R_ILEt7 + 999.99 ∆rG' forward coupling for R_ILEtm + 999.99 ∆rG' forward coupling for R_IMPD + 999.99 ∆rG' forward coupling for R_IND3ACtm + 999.99 ∆rG' reverse coupling for R_IND3ACtm + 999.99 ∆rG' forward coupling for R_IND3ETHt + 999.99 ∆rG' reverse coupling for R_IND3ETHt + 999.99 ∆rG' forward coupling